# Mycolic acid biosynthesis - Brucella anthropi ATCC 49188
KEGG pathway oan00074
Organism: Brucella anthropi ATCC 49188 (Prokaryotes > Bacteria > Alphaproteobacteria > Brucella)
Projected from a reference pathway through KEGG orthologs, so not all of it need apply to this organism.
Class: Metabolism > Lipid metabolism

Reactions:
Malonyl-CoA + Acyl-carrier protein => Malonyl-[acyl-carrier protein]. Malonyl-CoA + Acyl-carrier protein <=> CoA + Malonyl-[acyl-carrier protein] (R01626, EC 2.3.1.39). Catalysed by [acyl-carrier-protein] S-malonyltransferase: Oant_0570.
Apo-[acyl-carrier protein] => Acyl-carrier protein. CoA + Apo-[acyl-carrier protein] <=> Adenosine 3',5'-bisphosphate + Acyl-carrier protein (R01625, EC 2.7.8.7). Catalysed by holo-[acyl-carrier protein] synthase: Oant_2629.

Other genes on the map:
Oant_0225: acyl carrier protein [K02078]
Oant_0572: acyl carrier protein [K02078]
